Reactions with no subsystem in an organism or community that the file does not name (part 3 of 3)
Subsystem of S13_minglc_871_04-11-2021 (andreas-wagner-uzh/community-assembly-2022), a genome-scale metabolic model of an organism or community that the file does not name. It holds 747 reactions.

- Acetyl-CoA + acac => Acetate + aacoa in the cytosol. ijo1366_ECOLI_287_ACACCT, no gene assigned.
- Acetyl-CoA + acnam <=> CoA + N-Acetyl-9-O-acetylneuraminate in the cytosol. Acetyl-CoA:N-acetylneuraminate 9-O-acetyltransferase, no gene assigned.
- Acetyl-CoA + acnam <=> CoA + N-Acetyl-4-O-acetylneuraminate in the cytosol. Acetyl-CoA:N-acetylneuraminate 4-O-acetyltransferase, no gene assigned.
- H2O + Acetyl-CoA + Oxaloacetate => CoA + H+ + Citrate in the cytosol. ijo1366_ECOLI_302_CS, no gene assigned.
- Acetyl-CoA + gam1p => CoA + H+ + acgam1p in the cytosol. ijo1366_ECOLI_296_G1PACT, no gene assigned.
- UTP + H+ + acgam1p => PPi + uacgam in the cytosol. ijo1366_ECOLI_314_UAGDP, no gene assigned.
- Acetyl-CoA + tdcoa <=> CoA + 3ohdcoa in the cytosol. Acetyl-CoA C-acyltransferase (tetradecanoyl-CoA) (r), no gene assigned.
- ATP + fpram => ADP + Phosphate + 2 H+ + air in the cytosol. ijo1366_ECOLI_488_PRAIS, no gene assigned.
- H2O + NAD + air => NADH + 2 for + 3 H+ + 4ampm in the cytosol. ijo1366_ECOLI_364_AMPMS2, no gene assigned.
- ATP + 4ampm => ADP + 2mahmp in the cytosol. ijo1366_ECOLI_251_PMPK, no gene assigned.
- H2O + 2mahmp => Phosphate + H+ + 4ampm in the cytosol. ijo1366_ECOLI_153_2MAHMP, no gene assigned.
- ATP + L-Aspartate + 5aizc => ADP + Phosphate + H+ + 25aics in the cytosol. ijo1366_ECOLI_262_PRASCS, no gene assigned.
- O2 + L-Phenylalanine + Tetrahydrobiopterin <=> L-Tyrosine + 4a-Hydroxytetrahydrobiopterin in the cytosol. L-phenylalanine,tetrahydrobiopterin:oxygen, no gene assigned.
- O2 + L-Tryptophan + Tetrahydrobiopterin <=> 5-Hydroxy-L-tryptophan + 4a-Hydroxytetrahydrobiopterin in the cytosol. L-tryptophan,tetrahydrobiopterin:oxygen, no gene assigned.
- H2O + NADP + Pyrogallol <=> NADPH + O2 + H+ + Resorcin in the cytosol. rxn03564, no gene assigned.
- H2O + AppppA => 2 ADP + 2 H+ in the cytosol. ijo1366_ECOLI_415_AP4AH, no gene assigned.
- H2O + 2 O2 + thm <=> 2 H2O2 + Thiamin acetic acid in the cytosol. Thiamin:oxygen 5-oxidoreductase, no gene assigned.
- NADPH + H2O2 + H+ => 2 H2O + NADP in the cytosol. NADPH:hydrogen-peroxide oxidoreductase, no gene assigned.
- tartr-D => H2O + Oxaloacetate in the cytosol. D(-)-tartrate dehydratase, no gene assigned.
- Oxaloacetate + H+ => CO2 + Pyruvate in the cytosol. ijo1366_ECOLI_921_OAADC, no gene assigned.
- H2O + NADP + L-Aspartate <=> NADPH + NH3 + Oxaloacetate + H+ in the cytosol. L-aspartate:NADP+ oxidoreductase (deaminating), no gene assigned.
- tartr-D <=> H2O + Oxaloacetate in the cytosol. (S,S)-tartrate hydro-lyase, no gene assigned.
- NADH + H+ + 3-Sulfopyruvate <=> NAD + 3-Sulfolactate in the cytosol. 3-sulfolactate:NAD+ oxidoreductase, no gene assigned.
- NADPH + O2 + H+ + 3beta-Hydroxy-4beta-methyl-5alpha-cholest-7-ene-4alpha-carbaldehyde <=> H2O + NADP + 3beta-Hydroxy-4beta-methyl-5alpha-cholest-7-ene-4alpha-carboxylate in the cytosol. 4,4-dimethyl-5a-cholest-7-en-3b-ol,hydrogen-donor:oxygen, no gene assigned.
- NAD + 3beta-Hydroxy-4beta-methyl-5alpha-cholest-7-ene-4alpha-carboxylate <=> NADH + CO2 + H+ + 4alpha-Methyl-5alpha-cholest-7-en-3-one in the cytosol. 3beta-hydroxy-4beta-methyl-5alpha-cholest-7-ene-4alpha-, no gene assigned.
- 3 H2O + GTP => 2,5-Diamino-6-(ribosylamino)-4-(3H)-pyrimidinone 5'-phosphate + PPi + for + 2 H+ in the cytosol. ijo1366_ECOLI_860_GTPCII2, no gene assigned.
- 2,5-Diamino-6-(ribosylamino)-4-(3H)-pyrimidinone 5'-phosphate + H2O + H+ => 5apru + NH3 in the cytosol. ijo1366_ECOLI_77_DHPPDA2, no gene assigned.
- NADPH + H+ + 5apru => NADP + 5aprbu in the cytosol. ijo1366_ECOLI_265_APRAUR, no gene assigned.
- H2O + 5aprbu => Phosphate + 4r5au in the cytosol. ijo1366_ECOLI_264_PMDPHT, no gene assigned.
- 4r5au + db4p => 2 H2O + Phosphate + dmlz in the cytosol. ijo1366_ECOLI_261_RBFSa, no gene assigned.
- 2 dmlz => Riboflavin + 4r5au in the cytosol. ijo1366_ECOLI_19_RBFSb, no gene assigned.
- deoxyribose-5-phosphate => Acetaldehyde + DL-Glyceraldehyde 3-phosphate in the cytosol. ijo1366_ECOLI_146_DRPA, no gene assigned.
- H2O + NAD + Acetaldehyde => NADH + Acetate + 2 H+ in the cytosol. ijo1366_ECOLI_290_ALDD2x, no gene assigned.
- H2O + NAD + D-Erythrose4-phosphate <=> NADH + 2 H+ + 4per in the cytosol. ijo1366_ECOLI_726_E4PD, no gene assigned.
- NAD + 4per <=> NADH + H+ + ohpb in the cytosol. ijo1366_ECOLI_258_PERD, no gene assigned.
- L-alanine-D-glutamate <=> L-alanine-L-glutamate in the cytosol. ijo1366_ECOLI_1068_ALAGLUE, no gene assigned.
- C00281 => gmhep7p in the cytosol. ECOLI_1141_S7PI, no gene assigned.
- NAD + 3c2hmp => NADH + H+ + 3c4mop in the cytosol. ijo1366_ECOLI_178_IPMD, no gene assigned.
- H+ + 3c4mop => CO2 + 4mop in the cytosol. ijo1366_ECOLI_180_OMCDC, no gene assigned.
- 2-tetradecanoyl-sn-glycerol 3-phosphate + H2O => 2 H+ + Glycerol-3-phosphate + ttdca in the cytosol. ijo1366_ECOLI_177_LPLIPAL2A140, no gene assigned.
- NADP + Glycerol-3-phosphate <=> NADPH + H+ + Glycerone-phosphate in the cytosol. ijo1366_ECOLI_839_G3PD2, no gene assigned.
- Glycerol-3-phosphate + CDP-1,2-ditetradecanoylglycerol => CMP + H+ + Phosphatidylglycerophosphate (ditetradecanoyl, n-C14:0) in the cytosol. ijo1366_ECOLI_611_PGSA140, no gene assigned.
- Glycerol-3-phosphate + Octadecanoyl-phosphate (n-C18:1) => 1-octadec-11-enoyl-sn-glycerol 3-phosphate + Phosphate + H+ in the cytosol. Acyl-phosphate:glycerol-3-phosphate acyltransferase (C18:1), no gene assigned.
- 1-octadec-11-enoyl-sn-glycerol 3-phosphate + Cis-octadec-11-enoyl-[acyl-carrier protein] (n-C18:1) => ACP + 1,2-dioctadec-11-enoyl-sn-glycerol 3-phosphate in the cytosol. ijo1366_ECOLI_58_AGPAT181, no gene assigned.
- NADP + Glycerol-3-phosphate <=> NADPH + H+ + Glyceraldehyde3-phosphate in the cytosol. sn-glycerol-3-phosphate:NADP+ 1-oxidoreductase, no gene assigned.
- Glycerol-3-phosphate + Dodecanoly-phosphate (n-C12:0) => 1-dodecanoyl-sn-glycerol 3-phosphate + Phosphate + H+ in the cytosol. Acyl-phosphate:glycerol-3-phosphate acyltransferase (C12:0), no gene assigned.
- ADP + thymd <=> AMP + dtmp in the cytosol. ADP:thymidine 5'-phosphotransferase, no gene assigned.
- ATP + dtmp <=> ADP + dTDP in the cytosol. ijo1366_ECOLI_476_DTMPK, no gene assigned.
- ATP + dTDP <=> ADP + TTP in the cytosol. ijo1366_ECOLI_475_NDPK4, no gene assigned.
- gal1p + TTP <=> PPi + dTDP-galactose in the cytosol. dTTP:alpha-D-galactose-1-phosphate thymidylyltransferase, no gene assigned.
- H2O + 5,6alpha-Epoxy-5alpha-cholestane <=> 5alpha-Cholestan-5alpha,6beta-diol in the cytosol. rxn11623, no gene assigned.
- H2O + 5,6beta-Epoxy-5beta-cholestane <=> 5alpha-Cholestan-5alpha,6beta-diol in the cytosol. rxn11622, no gene assigned.
- 2 NADPH + 2 O2 + L-Phenylalanine + 2 H+ => 3 H2O + 2 NADP + CO2 + (Z)-Phenylacetaldehyde oxime in the cytosol. L-phenylalanine,NADPH:oxygen oxidoreductase (N-hydroxylating,decarboxylating), no gene assigned.
- 3hdcoa <=> H2O + (2E)-Decenoyl-CoA in the cytosol. ijo1366_ECOLI_194_ECOAH4, no gene assigned.
- ATP + pydxn => ADP + H+ + pdx5p in the cytosol. ijo1366_ECOLI_551_PYDXNK, no gene assigned.
- H2O + GTP => for + H+ + ahdt in the cytosol. ijo1366_ECOLI_862_GTPCI, no gene assigned.
- H2O + 2pg <=> Phosphate + glyc-R in the cytosol. D-Glycerate-2-phosphate phosphohydrolase, no gene assigned.
- H2O + N-Acetyl-D-glucosamine(anhydrous)N-Acetylmuramyl-tetrapeptide => N-Acetyl-D-glucosamine + 1,6-anhydrous-N-Acetylmuramyl-tetrapeptide in the cytosol. ijo1366_ECOLI_407_AGM4PH, no gene assigned.
- ATP + N-Acetyl-D-glucosamine => ADP + H+ + acgam6p in the cytosol. ijo1366_ECOLI_313_ACGAMK, no gene assigned.
- ser-D => Pyruvate + NH3 in the cytosol. ijo1366_ECOLI_1144_SERD_D, no gene assigned.
- H2O + stcoa => CoA + H+ + ocdca in the cytosol. ijo1366_ECOLI_1017_FACOAE180, no gene assigned.
- 2-Acyl-sn-glycero-3-phosphoethanolamine (n-C18:0) + ATP + ocdca => PPi + AMP + Phosphatidylethanolamine (dioctadecanoyl, n-C18:0) in the cytosol. ijo1366_ECOLI_96_2AGPEAT180, no gene assigned.
- ATP + gsn => ADP + H+ + GMP in the cytosol. ijo1366_ECOLI_514_GSNK, no gene assigned.
- NADPH + 2 H+ + GMP => NADP + imp + NH3 in the cytosol. ijo1366_ECOLI_850_GMPR, no gene assigned.
- H2O + NAD + imp => NADH + H+ + xmp in the cytosol. ijo1366_ECOLI_945_IMPD, no gene assigned.
- H2O + imp => Phosphate + ins in the cytosol. ijo1366_ECOLI_944_NTD11, no gene assigned.
- O2 + 2 ins <=> 2 H2O + 2 5'-Oxoinosine in the cytosol. Nucleoside:oxygen 5'-oxidoreductase, no gene assigned.
- ATP + GMP <=> ADP + gdp in the cytosol. ijo1366_ECOLI_513_GK1, no gene assigned.
- H2O + Tetradecanoyl-phosphate (n-C14:1) => Phosphate + 2 H+ + Tetradecenoate (n-C14:1) in the cytosol. Acylphosphatase (C14:1), no gene assigned.
- NADP + Mevalonic acid <=> NADPH + H+ + Mevaldate in the cytosol. (R)-Mevalonate:NADP+ oxidoreductase, no gene assigned.
- NAD + Mevalonic acid <=> NADH + H+ + Mevaldate in the cytosol. (R)-Mevalonate:NAD+ oxidoreductase, no gene assigned.
- 5aizc <=> 5-phosphoribosyl-5-carboxyaminoimidazole in the cytosol. ijo1366_ECOLI_263_AIRC3, no gene assigned.
- Ferric 2,3-dihydroxybenzoylserine => 2,3-dihydroxybenzoylserine + fe3 in the cytosol. ijo1366_ECOLI_756_FE3DHBZR, no gene assigned.
- fadh2 + 2 fe3 => FAD + 2 Fe2+ + 2 H+ in the cytosol. ijo1366_ECOLI_745_FE3Ri, no gene assigned.
- 2 Fe2+ + fadh2 + 2 IscS with bound sulfur + IscU with bound [2Fe-2S] cluster => FAD + 6 H+ + 2 IscS sulfur acceptor protein + IscU with two bound [2Fe-2S] clusters in the cytosol. ISC [2Fe-2S] Synthesis II, no gene assigned.
- L-Cysteine + IscS sulfur acceptor protein => L-Alanine + IscS with bound sulfur in the cytosol. ISC Cysteine desulfuration, no gene assigned.
- NADH + IscS with bound sulfur + MoaD Protein with bound AMP => NAD + AMP + IscS sulfur acceptor protein + MoaD Protein with thiocarboxylate in the cytosol. MoaD sulfuration (nadh, assumed), no gene assigned.
- Cyclic pyranopterin monophosphate; C18239 + cu2 + 2 MoaD Protein with thiocarboxylate => 5 H+ + 2 MoaD Protein with carboxylate + Molybdopterin; C05924 in the cytosol. Molybdopterin synthase, no gene assigned.
- ATP + H+ + MoaD Protein with carboxylate => PPi + MoaD Protein with bound AMP in the cytosol. Molybdopterin synthase sulfurylase, no gene assigned.
- ATP + H+ + Molybdopterin; C05924 => PPi + Adenylated molybdopterin in the cytosol. Molybdopterin adenylyltransferase, no gene assigned.
- 2 H+ + Molybdate + Adenylated molybdopterin => H2O + AMP + cu2 + Molybdenum cofactor; C18237 in the cytosol. Molybdenum cofactor synthase, no gene assigned.
- Molybdenum cofactor; C18237 + Adenylated molybdopterin => AMP + Bis-molybdenum cofactor + cu2 in the cytosol. Bis-molybdenum cofactor synthase, no gene assigned.
- GTP + H+ + Bis-molybdenum cofactor => PPi + Bis-molybdopterin mono-guanine dinucleotide in the cytosol. Bis-molybdopterin guanine dinucleotide synthase (single GDP), no gene assigned.
- GTP + H+ + Bis-molybdopterin mono-guanine dinucleotide => PPi + Bis-molybdopterin guanine dinucleotide in the cytosol. Bis-molybdopterin guanine dinucleotide synthase, no gene assigned.
- 2 Fe2+ + fadh2 + 2 IscS with bound sulfur + IscU scaffold protein => FAD + 6 H+ + 2 IscS sulfur acceptor protein + IscU with bound [2Fe-2S] cluster in the cytosol. ISC [2Fe-2S] Synthesis, no gene assigned.
- 4 H+ + IscU with bound [2Fe-2S] cluster => [2Fe-2S] iron-sulfur cluster + IscU scaffold protein in the cytosol. ISC [2Fe-2S] Transfer, no gene assigned.
- [2Fe-1S] desulfurated iron-sulfur cluster + IscS with bound sulfur + IscU scaffold protein => 4 H+ + IscS sulfur acceptor protein + IscU with bound [2Fe-2S] cluster in the cytosol. ISC [2Fe-2S] regeneration, no gene assigned.
- 2 H+ + fadh2 + IscU with two bound [2Fe-2S] clusters => FAD + IscU with bound [4Fe-4S] cluster in the cytosol. ISC [4Fe-4S] Reduction, no gene assigned.
- 4 H+ + IscU with bound [4Fe-4S] cluster => [4Fe-4S] iron-sulfur cluster + IscU scaffold protein in the cytosol. ISC [4Fe-4S] Transfer, no gene assigned.
- H2O + ATP + 2 Fe2+ + fadh2 + SufBCD with bound [2Fe-2S] cluster + 2 SufSE with bound sulfur => ADP + Phosphate + FAD + 7 H+ + SufBCD with two bound [2Fe-2S] clusters + 2 SufSE sulfur acceptor complex in the cytosol. SUF [2Fe-2S] Synthesis II, no gene assigned.
- Fe2+ + scl => 3 H+ + Siroheme in the cytosol. ijo1366_ECOLI_755_SHCHF, no gene assigned.
- NADP + 1,2-Dihydrosantonin <=> NADPH + H+ + alpha-Santonin in the cytosol. 1,2-dihydrosantonin:NADP+ 1,2-oxidoreductase, no gene assigned.
- NAD + 1,2-Dihydrosantonin <=> NADH + H+ + alpha-Santonin in the cytosol. 1,2-dihydrosantonin:NAD+ 1,2-oxidoreductase, no gene assigned.
- 2 GTP <=> PPi + gp4g in the cytosol. GTP:GTP guanylyltransferase, no gene assigned.
- ATP + CoA + sucbz => PPi + AMP + sbzcoa in the cytosol. ijo1366_ECOLI_460_SUCBZL, no gene assigned.
- H+ + sbzcoa => H2O + 14dhncoa in the cytosol. 1,4-dihydroxy-2-napthoyl-CoA synthase, no gene assigned.
- H2O + 14dhncoa => CoA + H+ + 1-4-Dihydroxy-2-naphthoate in the cytosol. 1,4-dihydroxy-2-napthoyl-CoA thioesterase, no gene assigned.
- ATP + gdp => AMP + H+ + ppgpp in the cytosol. ijo1366_ECOLI_493_GDPDPK, no gene assigned.
- fadh2 + 2 fecrm => FAD + 2 Fe2+ + 2 H+ + 2 fecrm-un in the cytosol. ECOLI_747_FECRMR1, no gene assigned.
- H2O + D-2,3-Diketo 4-deoxy-epi-inositol <=> 5-Deoxy glucuronic acid in the cytosol. R08504, no gene assigned.
- H2O + Undecaprenyl phosphate-4-amino-4-formyl-L-arabinose => for + Undecaprenyl phosphate-4-amino-4-deoxy-L-arabinose in the cytosol. ijo1366_ECOLI_1032_UPLA4FNF, no gene assigned.
- NADP + L-Malate => NADPH + CO2 + Pyruvate in the cytosol. ijo1366_ECOLI_1080_ME2, no gene assigned.
- 2pg <=> 3pg in the cytosol. ijo1366_ECOLI_172_PGM, no gene assigned.
- 1,2-Diacyl-sn-glycerol (dioctadecanoyl, n-C18:0) + ATP => ADP + H+ + 1,2-dioctadecanoyl-sn-glycerol 3-phosphate in the cytosol. ijo1366_ECOLI_52_DAGK180, no gene assigned.
- H2O + FAD + Deoxycholate <=> Cholate + fadh2 in the cytosol. deoxycholate:FAD oxidoreductase (7alpha-dehydroxylating), no gene assigned.
- altrn => H2O + 2ddglcn in the cytosol. ijo1366_ECOLI_393_ALTRH, no gene assigned.
- ATP + 2ddglcn => ADP + H+ + 2ddg6p in the cytosol. ijo1366_ECOLI_129_DDGLK, no gene assigned.
- 2ddg6p => Pyruvate + DL-Glyceraldehyde 3-phosphate in the cytosol. ijo1366_ECOLI_128_EDA, no gene assigned.
- ATP + xylu-L => ADP + H+ + xu5p-L in the cytosol. ijo1366_ECOLI_573_XYLK2, no gene assigned.
- H+ + 26dap-M => CO2 + L-Lysine in the cytosol. ijo1366_ECOLI_80_DAPDC, no gene assigned.
- H2O + O2 + L-Lysine <=> NH3 + H2O2 + Allysine in the cytosol. L-lysine:oxygen 6-oxidoreductase (deaminating), no gene assigned.
- NAD + L-Lysine <=> NADH + NH3 + H+ + delta1-Piperideine-2-carboxylate in the cytosol. L-lysine:NAD+ oxidoreductase (deaminating, cyclizing), no gene assigned.
- fadh2 + 2 cpgn => FAD + 2 Fe2+ + 2 H+ + 2 cpgn-un in the cytosol. ijo1366_ECOLI_16_CPGNR1, no gene assigned.
- H2O + dhpmp => Phosphate + dhnpt in the cytosol. ijo1366_ECOLI_697_DNMPPA, no gene assigned.
- H+ + orn => CO2 + Putrescine in the cytosol. ijo1366_ECOLI_922_ORNDC, no gene assigned.
- H2O + Dodecanoly-phosphate (n-C12:0) => Phosphate + 2 H+ + ddca in the cytosol. Acylphosphatase (C12:0), no gene assigned.
- H+ + orot5p => CO2 + ump in the cytosol. ijo1366_ECOLI_923_OMPDC, no gene assigned.
- H2O + H+ + dad-2 => NH3 + Deoxyinosine in the cytosol. ijo1366_ECOLI_661_DADA, no gene assigned.
- Phosphate + Deoxyinosine <=> HYXN + deoxyribose-1-phosphate in the cytosol. ijo1366_ECOLI_701_PUNP6, no gene assigned.
- NAD + dscl => NADH + H+ + scl in the cytosol. ijo1366_ECOLI_710_SHCHD2, no gene assigned.
- H2O + dhor-S <=> H+ + cbasp in the cytosol. ijo1366_ECOLI_694_DHORTS, no gene assigned.
- ATP + NAD => NADP + ADP + H+ in the cytosol. ijo1366_ECOLI_541_NADK, no gene assigned.
- ATP + adn => ADP + AMP + H+ in the cytosol. ijo1366_ECOLI_341_ADNK1, no gene assigned.
- udpg + Glucosyl-inner core oligosaccharide lipid A => udp + H+ + Galactosyl-glucosyl-inner core oligosaccharide lipid A in the cytosol. ijo1366_ECOLI_813_GALT1, no gene assigned.
- udpg + Galactosyl-glucosyl-inner core oligosaccharide lipid A => udp + H+ + Glucosyl-galactosyl-glucosyl-inner core oligosaccharide lipid A in the cytosol. ijo1366_ECOLI_788_GLCTR2, no gene assigned.
- NADP + 16alpha-Hydroxysteroid <=> NADPH + H+ + 16-Oxosteroid in the cytosol. 16alpha-Hydroxysteroid:NADP+ 16-oxidoreductase, no gene assigned.
- H2O + L-Prolinylglycine => Glycine + L-Proline in the cytosol. ijo1366_ECOLI_1010_AMPTASEPG, no gene assigned.
- ATP + dpcoa => ADP + CoA + H+ in the cytosol. ijo1366_ECOLI_474_DPCOAK, no gene assigned.
- NADP + Phenylcarbinol <=> NADPH + H+ + Benzaldehyde in the cytosol. Aromatic alcohol:NAD+ oxidoreductase, no gene assigned.
- H2O + udcpdp => Phosphate + H+ + Undecaprenylphosphate in the cytosol. Undecaprenyl-diphosphatase, no gene assigned.
- 3htdcoa <=> H2O + (2E)-Tetradecenoyl-CoA in the cytosol. ijo1366_ECOLI_216_ECOAH6, no gene assigned.
- Tetradecenoyl-CoA (n-C14:1CoA) <=> (2E)-Tetradecenoyl-CoA in the cytosol. 3-cis-2-trans-enoyl-CoA isomerase, no gene assigned.
- H2O + NAD + 2-Acetamidofluorene <=> NADH + H+ + N-Hydroxy-2-acetamidofluorene in the cytosol. NADH:N-hydroxy-2-acetamidofluorene N-oxidoreductase, no gene assigned.
- H2O + GTP => PPi + Cyclic pyranopterin monophosphate; C18239 in the cytosol. Cyclic pyranopterin monophosphate synthase, no gene assigned.
- H2O + NAD + lald-L => NADH + 2 H+ + lac-L in the cytosol. ijo1366_ECOLI_951_LCADi, no gene assigned.
- 2 NADPH + O2 + 2 H+ + Apigenin => H2O + 2 NADP + 2-Hydroxy-2,3-dihydrogenistein in the cytosol. apigenin,NADPH:oxygen oxidoreductase (isoflavanone-forming), no gene assigned.
- L-Serine + Selenohomocysteine => H2O + Selenocystathionine in the cytosol. L-Serine hydro-lyase (adding homocysteine), no gene assigned.
- glcr => H2O + 5dh4dglc in the cytosol. ijo1366_ECOLI_815_GLCRD, no gene assigned.
- L-Aspartate + Q => H+ + QH2 + iasp in the cytosol. ijo1366_ECOLI_443_ASPO3, no gene assigned.
- ATP + ala-B + pant-R => PPi + AMP + H+ + pnto-R in the cytosol. ijo1366_ECOLI_378_PANTS, no gene assigned.
- ATP + pnto-R => ADP + H+ + 4-phosphopantothenate in the cytosol. ijo1366_ECOLI_545_PNTK, no gene assigned.
- 2 fecrm + Reduced FMN => 2 Fe2+ + fmn + 2 H+ + 2 fecrm-un in the cytosol. ECOLI_22_FECRMR2, no gene assigned.
- NAD + Thiomorpholine 3-carboxylate <=> NADH + H+ + 3,4-Dehydrothiomorpholine-3-carboxylate in the cytosol. thiomorpholine-3-carboxylate:NAD+ 5,6-oxidoreductase, no gene assigned.
- NADPH + H+ + 5dglcn <=> NADP + glcn in the cytosol. ijo1366_ECOLI_268_5DGLCNR, no gene assigned.
- ATP + H+ + 23dhb => PPi + 23dhba in the cytosol. ijo1366_ECOLI_66_DHBS, no gene assigned.
- ATP + 2dh3dgal => ADP + H+ + 2-Dehydro-3-deoxy-D-galactonate 6-phosphate in the cytosol. ijo1366_ECOLI_130_DDGALK, no gene assigned.
- ATP + fcl-L => ADP + H+ + fc1p in the cytosol. ijo1366_ECOLI_483_FCLK, no gene assigned.
- NADH + H+ + 23doguln => NAD + 3dhguln in the cytosol. 2,3 dioxo-L-gulonate reductase, no gene assigned.
- ATP + skm => ADP + H+ + skm5p in the cytosol. ijo1366_ECOLI_561_SHKK, no gene assigned.
- NADH + H+ + 4-Oxobutanoate <=> NAD + ghb in the cytosol. Gamma-hydroxybutyrate dehydrogenase (NADH), no gene assigned.
- NADH + 2 O2 + 2 no => NAD + H+ + 2 no3 in the cytosol. ijo1366_ECOLI_1107_NODOx, no gene assigned.
- 2 feenter + Reduced FMN => 2 Fe2+ + fmn + 2 H+ + 2 Enterochelin in the cytosol. ijo1366_ECOLI_24_FEENTERR2, no gene assigned.
- 3 H2O + Enterochelin => 3 2,3-dihydroxybenzoylserine + 3 H+ in the cytosol. ijo1366_ECOLI_730_ENTERES, no gene assigned.
- dtdp4d6dg => dtdp4d6dm in the cytosol. ijo1366_ECOLI_712_TDPDRE, no gene assigned.
- NADH + H+ + Q => NAD + QH2 in the cytosol. ijo1366_ECOLI_893_NADH5, no gene assigned.
- NADPH + H+ + Trans-octadec-2-enoyl-[acyl-carrier protein] => NADP + Octadecanoyl-ACP (n-C18:0ACP) in the cytosol. ijo1366_ECOLI_917_EAR180y, no gene assigned.
- 1-octadecanoyl-sn-glycerol 3-phosphate + Octadecanoyl-ACP (n-C18:0ACP) => ACP + 1,2-dioctadecanoyl-sn-glycerol 3-phosphate in the cytosol. ijo1366_ECOLI_59_AGPAT180, no gene assigned.
- galur <=> tagur in the cytosol. ijo1366_ECOLI_794_GUI2, no gene assigned.
- 2-hexadecanoyl-sn-glycerol 3-phosphate + H2O => 2 H+ + Glycerol-3-phosphate + hdca in the cytosol. ijo1366_ECOLI_149_LPLIPAL2A160, no gene assigned.
- H2O + op4en => 4h2opntn in the cytosol. ijo1366_ECOLI_984_OP4ENH, no gene assigned.
- H2O + NAD + sucgsa => NADH + 2 H+ + sucglu in the cytosol. ijo1366_ECOLI_969_SGSAD, no gene assigned.
- H2O + Hexadecanoyl-phosphate (n-C16:1) => Phosphate + 2 H+ + Hexadecenoate (n-C16:1) in the cytosol. Acylphosphatase (C16:1), no gene assigned.
- H2O + 5-Hydroxyisourate <=> CO2 + (S)-(+)-allantoin in the cytosol. rxn04133, no gene assigned.
- ATP + PPi <=> ADP + C03279 in the cytosol. ECOLI_546_PPK2r, no gene assigned.
- H2O + C03279 => Phosphate + PPi + H+ in the cytosol. ECOLI_1007_PPA2, no gene assigned.
- ATP + H+ + cbl1 <=> adocbl + C03279 in the cytosol. ECOLI_450_CBLAT, no gene assigned.
- H2O + Cholesterol-5alpha,6alpha-epoxide <=> 3beta,5alpha,6beta-Cholestanetriol in the cytosol. 5,6alpha-epoxy-5alpha-cholestan-3beta-ol hydrolase, no gene assigned.
- NAD + (S)-Mandelate <=> NADH + H+ + Benzoylformate in the cytosol. rxn02689, no gene assigned.
- NADH + H+ + Trans-octadec-2-enoyl-[acyl-carrier protein] => NAD + Octadecanoyl-ACP (n-C18:0ACP) in the cytosol. ijo1366_ECOLI_904_EAR180x, no gene assigned.
- H2O + Cystathionine => NH3 + Pyruvate + Homocysteine in the cytosol. Cystathionine L-homocysteine-lyase (deaminating), no gene assigned.
- Homocysteine <=> H2S + 2-Aminobut-2-enoate in the cytosol. L-homocysteine hydrogen-sulfide-lyase, no gene assigned.
- H2S + O-Acetyl-L-serine => Acetate + H+ + L-Cysteine in the cytosol. ijo1366_ECOLI_337_CYSS, no gene assigned.
- H2O + 2-Aminobut-2-enoate <=> NH3 + 2-Oxobutyrate in the cytosol. 2-Aminobut-2-enoate aminohydrolase (spontaneous), no gene assigned.
- ATP + thymd => ADP + H+ + dtmp in the cytosol. ijo1366_ECOLI_566_TMDK1, no gene assigned.
- ATP + pydx => ADP + Pyridoxal phosphate + H+ in the cytosol. ijo1366_ECOLI_550_PYDXK, no gene assigned.
- NADP + athr-L <=> NADPH + H+ + 2aobut in the cytosol. ijo1366_ECOLI_447_ATHRDHr, no gene assigned.
- beta-Carotene <=> Lycopene in the cytosol. rxn11573, no gene assigned.
- 3 H+ + hco3 + cynt => 2 CO2 + NH3 in the cytosol. ijo1366_ECOLI_653_CYNTAH, no gene assigned.
- 1,4-alpha-D-glucan => Maltohexaose in the cytosol. ijo1366_ECOLI_54_AAMYL, no gene assigned.
- Phosphate + Maltohexaose <=> Glucose-1-phosphate + Maltopentaose in the cytosol. ijo1366_ECOLI_1087_MLTP2, no gene assigned.
- ATP + H+ + Glucose-1-phosphate => PPi + ADPglucose in the cytosol. ijo1366_ECOLI_491_GLGC, no gene assigned.
- ADPglucose => ADP + H+ + glycogen in the cytosol. ijo1366_ECOLI_351_GLCS1, no gene assigned.
- rbflvrd + 2 fe3hox => 2 Fe2+ + 2 H+ + Riboflavin + 2 fe3hox-un in the cytosol. Fe(III)hydroxamate reductase, no gene assigned.
- 3-Aminoacrylate + H2O + H+ => 3-Oxopropanoate + NH3 in the cytosol. 3-aminoacrylate hydrolase, no gene assigned.
- 2 Generic ferrioxamine-Fe-III + Reduced FMN => 2 Fe2+ + fmn + 2 H+ + 2 feoxam-un in the cytosol. ECOLI_26_FEOXAMR2, no gene assigned.
- 2 5aop => 2 H2O + H+ + ppbng in the cytosol. ijo1366_ECOLI_3_PPBNGS, no gene assigned.
- NADH + O2 + H+ + 3-Hydroxyphenylacetate <=> H2O + NAD + Homogentisate in the cytosol. 3-hydroxyphenylacetate,NADH:oxygen oxidoreductase (6-hydroxylating), no gene assigned.
- lipoamp => AMP + Lipoate (protein bound) in the cytosol. Lipoyl-adenylate protein ligase, no gene assigned.
- L-Serine => Pyruvate + NH3 in the cytosol. ijo1366_ECOLI_1145_SERD_L, no gene assigned.
- 2 NADH + 2 H+ + Malonyl-CoA + stcoa <=> H2O + 2 NAD + CoA + CO2 + Icosanoyl-CoA in the cytosol. Stearoyl-CoA:malonyl-CoA C-acyltransferase (decarboxylating,, no gene assigned.
- 6-Hydroxyhexan-6-olide <=> 6-Oxohexanoate in the cytosol. rxn12004, no gene assigned.
- H2O + GDP-mannose => 2 H+ + GMP + man1p in the cytosol. GDP-mannose phyrophosphatase, no gene assigned.
- H2O + N-acetylmuramate 6-phosphate => lac-D + acgam6p in the cytosol. ijo1366_ECOLI_319_ACM6PH, no gene assigned.
- glyclt + Q => glx + QH2 in the cytosol. ijo1366_ECOLI_846_GLYCTO2, no gene assigned.
- NADP + Leukotriene B4 <=> NADPH + H+ + 12-Keto-LTB4 in the cytosol. rxn02725, no gene assigned.
- H2O + 2 O2 + adn <=> 2 H2O2 + 9-Riburonosyladenine in the cytosol. Nucleoside:oxygen 5'-oxidoreductase (H2O2-forming), no gene assigned.
- ATP + 4mhetz => ADP + H+ + 4mpetz in the cytosol. ijo1366_ECOLI_256_HETZK, no gene assigned.
- NADPH + H+ + 5dglcn => NADP + idon-L in the cytosol. ijo1366_ECOLI_267_IDOND2, no gene assigned.
- 3 NADPH + 5 H+ + Sulfite => 3 H2O + 3 NADP + H2S in the cytosol. ijo1366_ECOLI_41_SULRi, no gene assigned.
- H2O + ATP => PPi + AMP + H+ in the cytosol. ijo1366_ECOLI_525_NTPP6, no gene assigned.
- ATP + man => ADP + H+ + man6p in the cytosol. ijo1366_ECOLI_539_HEX4, no gene assigned.
- H+ + tmao + Menaquinol => H2O + tma + mql7 in the cytosol. ijo1366_ECOLI_886_TMAOR1, no gene assigned.
- H2O + ATP <=> NH3 + ITP in the cytosol. ATP aminohydrolase, no gene assigned.
- H2O + Triphosphate => Phosphate + PPi + H+ in the cytosol. Inorganic triphosphatase, no gene assigned.
- Hydroxymethylbilane => H2O + UroporphyrinogenIII in the cytosol. ijo1366_ECOLI_1048_UPP3S, no gene assigned.
- 4 H+ + UroporphyrinogenIII => 4 CO2 + cpppg3 in the cytosol. ijo1366_ECOLI_39_UPPDC1, no gene assigned.
- ATP + CO2 + NH3 <=> ADP + 2 H+ + cbp in the cytosol. ijo1366_ECOLI_454_CBMKr, no gene assigned.
- L-Aspartate + cbp => Phosphate + H+ + cbasp in the cytosol. ijo1366_ECOLI_437_ASPCT, no gene assigned.
- L-Carnitinyl-CoA <=> H2O + Crotonobetainyl-CoA in the cytosol. ijo1366_ECOLI_638_CRNCDH, no gene assigned.
- H2O + g3pc <=> glyc + Phosphocholine in the cytosol. sn-Glycero-3-phosphocholine cholinephosphohydrolase, no gene assigned.
- PPi + glyc <=> Phosphate + DL-Glyceryl 1-phosphate in the cytosol. Pyrophosphate:glycerol 1-phosphotransferase, no gene assigned.
- O2 + 2 no2 => 2 no3 in the cytosol. nitrite oxidase, no gene assigned.
- H2O + O2 + gam <=> H2O2 + Glucosaminate in the cytosol. rxn01440, no gene assigned.
- H2O + Phosphatidylglycerophosphate (dihexadec-9-enoyl, n-C16:1) => Phosphate + Phosphatidylglycerol (dihexadec-9-enoyl, n-C16:1) in the cytosol. ijo1366_ECOLI_999_PGPP161, no gene assigned.
- H2O + Methylenediurea <=> NH3 + N-(Carboxyaminomethyl)urea in the cytosol. Methylenediurea aminohydrolase, no gene assigned.
- N-(Carboxyaminomethyl)urea <=> CO2 + N-(Aminomethyl)urea in the cytosol. N-(Carboxyaminomethyl)urea aminohydrolase, no gene assigned.
- NAD + 3hadpcoa <=> NADH + H+ + oxadpcoa in the cytosol. 3-hydroxyadipyl-CoA dehydrogenase (NAD+), no gene assigned.
- H+ + Phosphatidylserine (dioctadec-11-enoyl, n-C18:1) => CO2 + Phosphatidylethanolamine (dioctadec-11-enoyl, n-C18:1) in the cytosol. ijo1366_ECOLI_931_PSD181, no gene assigned.
- tartr-L => H2O + Oxaloacetate in the cytosol. ijo1366_ECOLI_1150_TARTD, no gene assigned.
- ATP + hom-L => ADP + H+ + phom in the cytosol. ijo1366_ECOLI_532_HSK, no gene assigned.
- H2O + phom => Phosphate + L-Threonine in the cytosol. ijo1366_ECOLI_1002_THRS, no gene assigned.
- L-Threonine => Glycine + Acetaldehyde in the cytosol. ijo1366_ECOLI_1154_THRAi, no gene assigned.
- L-Threonine <=> D-Threonine in the cytosol. L-Threonine racemase, no gene assigned.
- O2 + L-Malate => H2O2 + Oxaloacetate in the cytosol. (S)-Malate:oxygen oxidoreductase, no gene assigned.
- trdrd + L-methionine-R-sulfoxide; C15998 => H2O + L-Methionine + trdox in the cytosol. L-methionine-R-sulfoxide reductase, no gene assigned.
- H2O + O2 + etha <=> NH3 + H2O2 + gcald in the cytosol. Ethanolamine:oxygen oxidoreductase (deaminating), no gene assigned.
- ATP + gdp <=> ADP + GTP in the cytosol. ijo1366_ECOLI_494_NDPK1, no gene assigned.
- NADPH + O2 + H+ + 5-Cholestene <=> H2O + NADP + 5,6beta-Epoxy-5beta-cholestane in the cytosol. rxn03277, no gene assigned.
- ATP + udp <=> ADP + UTP in the cytosol. ijo1366_ECOLI_570_NDPK2, no gene assigned.
- H2O + O2 + 2,5-Dihydroxypyridine => for + Maleamate in the cytosol. 2,5-Dihydroxypyridine:oxygen 5,6-oxidoreductase, no gene assigned.
- H2O + maltttr => D-Glucose + malttr in the cytosol. ijo1366_ECOLI_958_MLTG2, no gene assigned.
- H2O + malttr => D-Glucose + Maltose in the cytosol. ijo1366_ECOLI_957_MLTG1, no gene assigned.
- Maltose + maltttr => D-Glucose + Maltopentaose in the cytosol. ijo1366_ECOLI_1085_AMALT2, no gene assigned.
- NADP + Isoamyl alcohol <=> NADPH + H+ + 3-Methylbutanal in the cytosol. 3-Methylbutanol:NADP oxidoreductase, no gene assigned.
- H2O + CMP => Phosphate + cytd in the cytosol. ijo1366_ECOLI_630_NTD4, no gene assigned.
- H2O + cytd => rib-D + csn in the cytosol. ijo1366_ECOLI_660_CYTDH, no gene assigned.
- H2O + H+ + csn => ura + NH3 in the cytosol. ijo1366_ECOLI_639_CSND, no gene assigned.
- H2O + Glycerophosphoglycerol => H+ + Glycerol-3-phosphate + glyc in the cytosol. ijo1366_ECOLI_781_GPDDA4, no gene assigned.
- H+ + crn <=> H2O + 4-(Trimethylammonio)but-2-enoate in the cytosol. L-Carnitine hydro-lyase, no gene assigned.
- H2O + AMP => ribose-5-phosphate + Adenine in the cytosol. ijo1366_ECOLI_401_AMPN, no gene assigned.
- H2O + ribose-5-phosphate => Phosphate + rib-D in the cytosol. ijo1366_ECOLI_1015_R5PP, no gene assigned.
- ribose-5-phosphate <=> ru5p-D in the cytosol. ijo1366_ECOLI_1133_RPI, no gene assigned.
- ru5p-D => for + H+ + db4p in the cytosol. ijo1366_ECOLI_1137_DB4PS, no gene assigned.
- ru5p-D <=> D-Xylulose5-phosphate in the cytosol. ijo1366_ECOLI_1139_RPE, no gene assigned.
- ru5p-D <=> ara5p in the cytosol. ijo1366_ECOLI_1138_A5PISO, no gene assigned.
- 3c2hmp <=> H2O + 2ippm in the cytosol. ijo1366_ECOLI_179_IPPMIa, no gene assigned.
- ATP + 5mtr => ADP + H+ + methylthioribose-1-phosphate in the cytosol. ECOLI_275_MTRK, no gene assigned.
- NADH + O2 + H+ + Taxifolin <=> H2O + NAD + 2,3-Dihydrogossypetin in the cytosol. taxifolin,NADH:oxygen oxidoreductase (8-hydroxylating), no gene assigned.
- O2 + L-Aspartate => H2O2 + H+ + iasp in the cytosol. ijo1366_ECOLI_442_ASPO6, no gene assigned.
- 2-Acyl-sn-glycero-3-phosphoethanolamine (n-C18:1) + H2O => H+ + g3pe + Octadecenoate (n-C18:1) in the cytosol. ijo1366_ECOLI_100_LPLIPAL2E181, no gene assigned.
- NADH + H+ + acetol => NAD + 12ppd-R in the cytosol. ijo1366_ECOLI_310_ALR4x, no gene assigned.
- Corynantheal <=> 2 H+ + Cinchonidinone in the cytosol. R08564, no gene assigned.
- H2O + 2 O2 + chol <=> 2 H2O2 + H+ + glyb in the cytosol. choline oxidase, no gene assigned.
- ATP + APS => ADP + 3-phosphoadenylylsulfate + H+ in the cytosol. ijo1366_ECOLI_418_ADSK, no gene assigned.
- H2O + 1,2-ditetradec-7-enoyl-sn-glycerol 3-phosphate => 1,2-Diacyl-sn-glycerol (ditetradec-7-enoyl, n-C14:1) + Phosphate in the cytosol. ijo1366_ECOLI_987_PAPA141, no gene assigned.
- 1,2-Diacyl-sn-glycerol (ditetradec-7-enoyl, n-C14:1) + ATP => ADP + H+ + 1,2-ditetradec-7-enoyl-sn-glycerol 3-phosphate in the cytosol. ijo1366_ECOLI_49_DAGK141, no gene assigned.
- ATP + pydam => ADP + H+ + pyam5p in the cytosol. ijo1366_ECOLI_549_PYDAMK, no gene assigned.
- H2O + pyam5p => Phosphate + pydam in the cytosol. ijo1366_ECOLI_1012_HYPOE, no gene assigned.
- 3hhcoa <=> H2O + hx2coa in the cytosol. ijo1366_ECOLI_200_ECOAH2, no gene assigned.
- NAD + 3hhcoa => NADH + H+ + 3ohcoa in the cytosol. ECOLI_199_HACD2i, no gene assigned.
- NADH + H+ + 3ohcoa <=> NAD + 3hhcoa in the cytosol. 3-hydroxyacyl-CoA dehydrogenase (3-oxohexanoyl-CoA), no gene assigned.